2702.148 (emmamglass/bacterialvaginosis_interactions): Tyrosine metabolism
Organism: Gardnerella vaginalis
5 reactions and 4 genes.
The model file names no subsystems; reactions are grouped by the subsystem or pathway that their identifiers have in BiGG, VMH, KEGG or MetaCyc, so a group may be only a fragment of its pathway.
Identifiers like mtv:RVBD_0781 are KEGG genes, often of other species, which seem to stand in for this genome's matching genes.

1. 3,4-Dihydroxy-L-Phenylalanine:Oxygen 4,5-Oxidoreductase (Recyclizing) (rxn01494_c), EC 1.13.11.-, 1.13.11.29
   O2 + L-Dopa => 4-(L-Alanin-3-yl)-2-hydroxy-cis,cis-muconate 6-semialdehyde + H+  (cytosol)
   Genes: mtv:RVBD_0781

2. 3-(4-Hydroxyphenyl)pyruvate keto-enol-isomerase (rxn02397_c), EC 5.3.2.1
   p-hydroxyphenylpyruvate => 4-Hydroxy-enol-phenylpyruvate  (cytosol)
   Genes: mmai:sS8_5297

3. 3,4-Dihydroxyphenylglycolaldehyde Reductase (rxn38318_c), EC 1.1.1.1
   3,4-Dihydroxymandelaldehyde + NADH + H+ <=> 3,4-Dihydroxyphenylethyleneglycol + NAD  (cytosol)
   Genes: gva:HMPREF0424_0254

4. 5-Oxopent-3-ene-1,2,5-tricarboxylate carboxy-lyase (rxn03041_c), EC 4.1.1.68
   5-Carboxy-2-oxohept-3-enedioate + H+ => 2-Hydroxyhepta-2,4-dienedioate + CO2  (cytosol)
   Genes: aad:TC41_0457

5. rxn02885 (rxn02885_c), EC 5.3.2.M1, 5.3.3.-
   2-Oxohept-3-enedioate <=> 2-Hydroxyhepta-2,4-dienedioate  (cytosol)
   Genes: aad:TC41_0457

Genes: mtv:RVBD_0781, mmai:sS8_5297, gva:HMPREF0424_0254, aad:TC41_0457